AGORA2 Enterococcus faecalis TX1302: Drug metabolism
Organism: Enterococcus faecalis TX1302
6 reactions and 7 genes.

1. Alkaline Phosphatase (Fostamatinib)
   O2 + R788 (Fostamatinib) => Carbon dioxide + proton + hydrogenphosphate + R406  (cytosol)
   Genes: 749513.3.338.peg

2. Chloramphenicol Microbiota nitroreduction
   Chloramphenicol + proton + Nicotinamide adenine dinucleotide phosphate - reduced <=> Water + Nicotinamide adenine dinucleotide phosphate + Nitrosochloramphenicol  (cytosol)
   Genes: 749513.3.182.peg

3. Clonazepam Microbiota nitroreduction
   Clonazepam + 3 proton + 3 Nicotinamide adenine dinucleotide phosphate - reduced <=> 7-Aminoclonazepam + 2 Water + 3 Nicotinamide adenine dinucleotide phosphate  (cytosol)
   Genes: 749513.3.182.peg

4. Cytidine Deaminase (Gemcitabine)
   Gemcitabine + Water + proton => 2,2-Difluorodeoxyuridine + Ammonium  (cytosol)
   Genes: 749513.3.485.peg

5. Cytosine Deaminase (5-Fluorocytosine)
   5-Fluorocytosine + Water + proton => 5-Fluorouracil + Ammonium  (cytosol)
   Genes: 749513.3.195.peg or 749513.3.207.peg or 749513.3.909.peg or 749513.3.910.peg

6. Nitrazepam Microbiota nitroreduction
   3 proton + 3 Nicotinamide adenine dinucleotide phosphate - reduced + Nitrazepam, Benzalin, Neozepam <=> 7-Amino Nitrozepam + 2 Water + 3 Nicotinamide adenine dinucleotide phosphate  (cytosol)
   Genes: 749513.3.182.peg

Genes: 749513.3.338.peg, 749513.3.182.peg, 749513.3.485.peg, 749513.3.195.peg, 749513.3.207.peg, 749513.3.909.peg, 749513.3.910.peg